Path2Models BMID000000140693: Phosphonate and phosphinate metabolism
Organism: Roseiflexus sp. (strain RS-1)
4 reactions and 8 genes.
The model assigns no subsystems; reactions are grouped by the KEGG pathway of their KEGG reaction, so a group may be only a fragment of its pathway. Arrows are two-way because the pipeline did not curate directions.

1. 2-Phosphonoacetaldehyde phosphonohydrolase (MNXR6727_i), EC 3.11.1.1
   H2O + phosphonoacetaldehyde <=> H(+) + acetaldehyde + phosphate  (intracellular)
   Genes: RoseRS_3836 or MetaCyc_GH5Z_3885_MONOMER

2. RXN0-6732.c (MNXR61426_i), EC 2.7.8.37
   H(+) + methylphosphonate + ATP <=> alpha-D-ribose 1-methylphosphonate 5-triphosphate + adenine  (intracellular)
   Genes: RoseRS_1586 or RoseRS_1589 or RoseRS_1590 or RoseRS_1591

3. RXN0-6733.c (MNXR61427_i), EC 3.6.1.63
   2 H(+) + diphosphate(3-) + alpha-D-ribose 1-methylphosphonate 5-phosphate <=> alpha-D-ribose 1-methylphosphonate 5-triphosphate + H2O  (intracellular)
   Genes: RoseRS_1585

4. alpha-D-Ribose 1-methylphosphonate 5-phosphate <=> alpha-D-Ribose-1,2-cyclic-phosphate-5-phosphate + Methane (R10204_i), EC 4.7.1.1
   alpha-D-ribose 1-methylphosphonate 5-phosphate <=> kegg_C20440 + methane  (intracellular)
   Genes: RoseRS_1588

Genes: RoseRS_3836, MetaCyc_GH5Z_3885_MONOMER, RoseRS_1586, RoseRS_1589, RoseRS_1590, RoseRS_1591, RoseRS_1585, RoseRS_1588